# Metabolic pathways - Spirosoma rhododendri (part 6 of 7)
KEGG pathway srho01100
Organism: Spirosoma rhododendri (Prokaryotes > Bacteria > Bacteroidota > Spirosoma)
Projected from a reference pathway through KEGG orthologs, so not all of it need apply to this organism.

## Further reactions
* dAMP <=> Deoxyadenosine. ATP + Deoxyadenosine <=> ADP + dAMP (R02089, EC 2.7.1.76). Catalysed by deoxyadenosine/deoxycytidine kinase: HH216_15900.
* L-Methionine <=> L-Methionine S-oxide. L-Methionine + Thioredoxin disulfide + H2O <=> L-Methionine S-oxide + Thioredoxin (R02025, EC 1.8.4.14). Catalysed by L-methionine (R)-S-oxide reductase: HH216_07080.
* Cob(I)yrinate a,c diamide <=> Adenosyl cobyrinate a,c diamide. Cob(I)yrinate a,c diamide + ATP <=> Adenosyl cobyrinate a,c diamide + Triphosphate (R05220, EC 2.5.1.17). Catalysed by cob(I)alamin adenosyltransferase: HH216_11605, HH216_15330.
* Hypoxanthine <=> Adenine. Adenine + H2O <=> Hypoxanthine + Ammonia (R01244, EC 3.5.4.2). Catalysed by adenine deaminase: ade (HH216_21925).
* Hypoxanthine <=> Deoxyinosine. Deoxyinosine + Orthophosphate <=> Hypoxanthine + 2-Deoxy-D-ribose 1-phosphate (R02748, EC 2.4.2.1). Catalysed by purine-nucleoside phosphorylase: HH216_18525.
* IMP <=> Hypoxanthine. IMP + Diphosphate <=> Hypoxanthine + 5-Phospho-alpha-D-ribose 1-diphosphate (R01132, EC 2.4.2.8). Catalysed by hypoxanthine phosphoribosyltransferase: hpt.
* Dimethylallyl diphosphate <=> tRNA containing 6-isopentenyladenosine. Dimethylallyl diphosphate + tRNA adenine <=> Diphosphate + tRNA containing 6-isopentenyladenosine (R01122, EC 2.5.1.75). Catalysed by tRNA dimethylallyltransferase: miaA (HH216_13900), HH216_23855.
* 3-Methyl-2-oxobutanoic acid <=> L-Valine. L-Valine + Pyruvate <=> 3-Methyl-2-oxobutanoic acid + L-Alanine (R01215, EC 2.6.1.66). Catalysed by alanine-synthesizing transaminase: HH216_21205.
* alpha-D-Glucose <=> D-Fructose (R00878, EC 5.3.1.5). Catalysed by xylose isomerase: xylA (HH216_09435).
* D-Fructose <=> D-Fructose 6-phosphate. ATP + D-Fructose <=> ADP + D-Fructose 6-phosphate (R00760, EC 2.7.1.4). Catalysed by fructokinase: HH216_02830, HH216_10520, HH216_18535, HH216_21265.
* D-Fructose 1-phosphate <=> Glycerone phosphate. D-Fructose 1-phosphate <=> Glycerone phosphate + D-Glyceraldehyde (R02568, EC 4.1.2.13). Catalysed by fructose-bisphosphate aldolase, class II: fbaA.
* alpha-D-Glucose <=> beta-D-Glucose (R01602, EC 5.1.3.3). Catalysed by aldose 1-epimerase: HH216_11070, HH216_22075.
* beta-D-Glucose <=> beta-D-Glucose 6-phosphate. ATP + beta-D-Glucose <=> ADP + beta-D-Glucose 6-phosphate (R01600, EC 2.7.1.2). Catalysed by glucokinase: HH216_04980.
* alpha-D-Glucose <=> Dextrin. Dextrin + H2O <=> D-Glucose + Dextrin (R01791, EC 3.2.1.10, 3.2.1.3). Catalysed by oligo-1,6-glucosidase: HH216_11030; glucan 1,4-alpha-glucosidase: HH216_03980.
* CTP <=> CMP. CTP + H2O <=> CMP + Diphosphate (R00515, EC 3.6.1.-). Catalysed by nucleoside triphosphate pyrophosphatase: maf (HH216_24200).
* CMP <=> Cytidine. CMP + H2O <=> Cytidine + Orthophosphate (R00511, EC 3.1.3.5). Catalysed by 5'-nucleotidase: HH216_01965; 5'/3'-nucleotidase: surE.
* Uracil <=> Cytosine. Cytosine + H2O <=> Uracil + Ammonia (R00974, EC 3.5.4.1). Catalysed by cytosine/creatinine deaminase: HH216_06870.
* CMP <=> Cytidine. ATP + Cytidine <=> ADP + CMP (R00513, EC 2.7.1.48). Catalysed by uridine kinase: udk (HH216_04915).
* CMP <=> Cytidine. UTP + Cytidine <=> UDP + CMP (R00516). Catalysed by uridine kinase: udk.
* CMP <=> Cytidine. GTP + Cytidine <=> GDP + CMP (R00517, EC 2.7.1.48). Catalysed by uridine kinase: udk.
* CMP <=> Cytidine. dATP + Cytidine <=> dADP + CMP (R01548). Catalysed by uridine kinase: udk.
* CMP <=> Cytidine. dGTP + Cytidine <=> dGDP + CMP (R02091). Catalysed by uridine kinase: udk.
* CMP <=> Cytidine. dCTP + Cytidine <=> dCDP + CMP (R02371). Catalysed by uridine kinase: udk.
* CMP <=> Cytidine. dUTP + Cytidine <=> dUDP + CMP (R02372). Catalysed by uridine kinase: udk.
* CDP <=> CMP. ATP + CMP <=> ADP + CDP (R00512, EC 2.7.4.25). Catalysed by CMP/dCMP kinase: HH216_01705.
* D-Lysine <=> 6-Amino-2-oxohexanoate. D-Lysine + 2-Oxo acid <=> 6-Amino-2-oxohexanoate + D-Amino acid (R02851, EC 2.6.1.21). Catalysed by D-alanine transaminase: HH216_05925.
* L-Serine <=> D-Serine (R00589, EC 5.1.1.10). Catalysed by amino-acid racemase: HH216_06860.
* L-Serine <=> Dehydroalanine. L-Serine <=> Dehydroalanine + H2O (R00590, EC 4.3.1.17). Catalysed by L-serine dehydratase: HH216_13035.
* L-Serine <=> L-Cysteine. L-Serine + Hydrogen sulfide <=> L-Cysteine + H2O (R00891, EC 4.2.1.22). Catalysed by cystathionine beta-synthase: HH216_08175.
* L-Serine <=> 5,10-Methylenetetrahydromethanopterin. L-Serine + 5,6,7,8-Tetrahydromethanopterin <=> 5,10-Methylenetetrahydromethanopterin + Glycine + H2O (R09099, EC 2.1.2.1). Catalysed by glycine hydroxymethyltransferase: HH216_07810.
* Chitin <=> N-Acetyl-D-glucosamine. Chitin + H2O <=> N-Acetyl-D-glucosamine + Chitin (R01206, EC 3.2.1.14). Catalysed by chitinase: HH216_12740.
* N-Acetyl-D-glucosamine <=> N-Acetyl-D-mannosamine (R01207, EC 5.1.3.8). Catalysed by N-acylglucosamine 2-epimerase: HH216_07140.
* Chitin <=> Chitobiose. Chitin + H2O <=> Chitobiose + Chitin (R02334, EC 3.2.1.14). Catalysed by chitinase: HH216_12740.
* Chitobiose <=> N-Acetyl-D-glucosamine. Chitobiose + H2O <=> 2 N-Acetyl-D-glucosamine (R00022, EC 3.2.1.52). Catalysed by beta-N-acetylhexosaminidase: HH216_09265; hexosaminidase: HH216_09915, HH216_16475, HH216_18385, HH216_19735.
* Uroporphyrinogen I <=> Coproporphyrinogen I. Uroporphyrinogen I <=> Coproporphyrinogen I + 4 CO2 (R04972, EC 4.1.1.37). Catalysed by uroporphyrinogen decarboxylase: hemE.
* Protoporphyrin <=> Magnesium protoporphyrin. ATP + Protoporphyrin + Magnesium cation + H2O <=> ADP + Orthophosphate + Magnesium protoporphyrin + 2 H+ (R03877, EC 6.6.1.1). Catalysed by magnesium chelatase subunit D: HH216_15415; magnesium chelatase subunit I: HH216_23040.
* Heme <=> Heme O. Heme + H2O + trans,trans-Farnesyl diphosphate <=> Heme O + Diphosphate (R07411, EC 2.5.1.141). Catalysed by heme o synthase: cyoE (HH216_06575).
* Heme O <=> Heme A. Heme O + H2O + 2 Acceptor <=> Heme A + 2 Reduced acceptor (R07412, EC 1.17.99.9). Catalysed by heme a synthase: HH216_06570.
* Hydroxyproline <=> L-1-Pyrroline-3-hydroxy-5-carboxylate. Hydroxyproline + NAD+ <=> L-1-Pyrroline-3-hydroxy-5-carboxylate + NADH + H+ (R03291, EC 1.5.1.2). Catalysed by pyrroline-5-carboxylate reductase: HH216_07510.
* Hydroxyproline <=> L-1-Pyrroline-3-hydroxy-5-carboxylate. Hydroxyproline + NADP+ <=> L-1-Pyrroline-3-hydroxy-5-carboxylate + NADPH + H+ (R03293, EC 1.5.1.2). Catalysed by pyrroline-5-carboxylate reductase: HH216_07510.
* alpha-D-Ribose 1-phosphate <=> D-Ribose 5-phosphate (R01057, EC 5.4.2.2). Catalysed by phosphoglucomutase: HH216_22655.
* UMP <=> UTP. UTP + H2O <=> UMP + Diphosphate (R00662, EC 3.6.1.-). Catalysed by nucleoside triphosphate pyrophosphatase: maf.
* UMP <=> Uridine. UMP + H2O <=> Uridine + Orthophosphate (R00963, EC 3.1.3.5). Catalysed by 5'-nucleotidase: HH216_01965; 5'/3'-nucleotidase: surE.
* UMP <=> Uracil. UMP + Diphosphate <=> Uracil + 5-Phospho-alpha-D-ribose 1-diphosphate (R00966, EC 2.4.2.9). Catalysed by pyrimidine operon attenuation protein / uracil phosphoribosyltransferase: pyrR (HH216_00805), HH216_03175.
* UMP <=> Uridine. UTP + Uridine <=> UDP + UMP (R00967). Catalysed by uridine kinase: udk.
* UMP <=> Uridine. GTP + Uridine <=> GDP + UMP (R00968, EC 2.7.1.48). Catalysed by uridine kinase: udk.
* UMP <=> Uridine. ITP + Uridine <=> IDP + UMP (R00970). Catalysed by uridine kinase: udk.
* UMP <=> Uridine. dGTP + Uridine <=> dGDP + UMP (R01880). Catalysed by uridine kinase: udk.
* UMP <=> Uridine. dTTP + Uridine <=> dTDP + UMP (R02097). Catalysed by uridine kinase: udk.
* UMP <=> Uridine. dCTP + Uridine <=> dCDP + UMP (R02327). Catalysed by uridine kinase: udk.
* UMP <=> Uridine. dUTP + Uridine <=> dUDP + UMP (R02332). Catalysed by uridine kinase: udk.
* Thiamin diphosphate <=> Thiamin triphosphate. Thiamin diphosphate + ADP <=> Thiamin triphosphate + AMP (R11319, EC 2.7.4.3). Catalysed by adenylate kinase: HH216_03485.
* 1-Phosphatidyl-D-myo-inositol <=> Inositol 1-phosphate. 1-Phosphatidyl-D-myo-inositol + H2O <=> Inositol 1-phosphate + 1,2-Diacyl-sn-glycerol (R03332, EC 3.1.4.3). Catalysed by phospholipase C: HH216_12735.
* Inositol 1-phosphate <=> myo-Inositol. Inositol 1-phosphate + H2O <=> myo-Inositol + Orthophosphate (R01185, EC 3.1.3.25). Catalysed by myo-inositol-1(or 4)-monophosphatase: HH216_20360.
* 2,4,6/3,5-Pentahydroxycyclohexanone <=> 3D-3,5/4-Trihydroxycyclohexane-1,2-dione. 2,4,6/3,5-Pentahydroxycyclohexanone <=> 3D-3,5/4-Trihydroxycyclohexane-1,2-dione + H2O (R02782, EC 4.2.1.44). Catalysed by inosose dehydratase: HH216_11285.
* Links Menaquinol and Menaquinone. 2 Menaquinol + Oxygen + n H+ <=> 2 Menaquinone + 2 H2O + n H+ (R09492, EC 7.1.1.5). Catalysed by cytochrome aa3-600 menaquinol oxidase subunit I: ctaD (HH216_08385).
* Menaquinone <=> Menaquinol. Menaquinone + H+ + NADH <=> Menaquinol + NAD+ (R02964, EC 1.6.5.2). Catalysed by NAD(P)H dehydrogenase (quinone): wrbA (HH216_16515); NAD(P)H dehydrogenase (quinone): HH216_14100, HH216_21565, HH216_21580, HH216_25240.
* 4-Hydroxybenzoate <=> 4-Hydroxybenzaldehyde. 4-Hydroxybenzaldehyde + NAD+ + H2O <=> 4-Hydroxybenzoate + NADH + H+ (R01293, EC 1.2.1.28). Catalysed by benzaldehyde dehydrogenase (NAD): HH216_13945.
* 4-Hydroxybenzoate <=> 3,4-Dihydroxybenzoate. 4-Hydroxybenzoate + Oxygen + NADPH + H+ <=> 3,4-Dihydroxybenzoate + NADP+ + H2O (R01298, EC 1.14.13.2). Catalysed by p-hydroxybenzoate 3-monooxygenase: HH216_17335.
* 2-Polyprenyl-6-methoxy-1,4-benzoquinone <=> 2-Polyprenyl-3-methyl-6-methoxy-1,4-benzoquinone. 2-Polyprenyl-6-methoxy-1,4-benzoquinone + S-Adenosyl-L-methionine <=> 2-Polyprenyl-3-methyl-6-methoxy-1,4-benzoquinone + S-Adenosyl-L-homocysteine (R08774). Catalysed by demethylmenaquinone methyltransferase / 2-methoxy-6-polyprenyl-1,4-benzoquinol methylase: ubiE.
* meso-2,6-Diaminoheptanedioate <=> UDP-N-acetylmuramoyl-L-alanyl-gamma-D-glutamyl-meso-2,6-diaminopimelate. ATP + UDP-N-acetylmuramoyl-L-alanyl-D-glutamate + meso-2,6-Diaminoheptanedioate <=> ADP + Orthophosphate + UDP-N-acetylmuramoyl-L-alanyl-gamma-D-glutamyl-meso-2,6-diaminopimelate (R02788, EC 6.3.2.13). Catalysed by UDP-N-acetylmuramoyl-L-alanyl-D-glutamate--2,6-diaminopimelate ligase: HH216_09315.
* UDP-N-acetylmuramoyl-L-alanyl-gamma-D-glutamyl-meso-2,6-diaminopimelate <=> UDP-N-acetylmuramoyl-L-alanyl-D-glutamyl-6-carboxy-L-lysyl-D-alanyl-D-alanine. ATP + UDP-N-acetylmuramoyl-L-alanyl-gamma-D-glutamyl-meso-2,6-diaminopimelate + D-Alanyl-D-alanine <=> ADP + Orthophosphate + UDP-N-acetylmuramoyl-L-alanyl-D-glutamyl-6-carboxy-L-lysyl-D-alanyl-D-alanine (R04617, EC 6.3.2.10). Catalysed by Alr-MurF fusion protein: HH216_16330; UDP-N-acetylmuramoyl-tripeptide--D-alanyl-D-alanine ligase: HH216_01860.
* UDP-N-acetylmuramoyl-L-alanyl-D-glutamyl-6-carboxy-L-lysyl-D-alanyl-D-alanine <=> Undecaprenyl-diphospho-N-acetylmuramoyl-L-alanyl-D-glutamyl-meso-2,6-diaminopimeloyl-D-alanyl-D-alanine. UDP-N-acetylmuramoyl-L-alanyl-D-glutamyl-6-carboxy-L-lysyl-D-alanyl-D-alanine + di-trans,poly-cis-Undecaprenyl phosphate <=> UMP + Undecaprenyl-diphospho-N-acetylmuramoyl-L-alanyl-D-glutamyl-meso-2,6-diaminopimeloyl-D-alanyl-D-alanine (R05630, EC 2.7.8.13). Catalysed by phospho-N-acetylmuramoyl-pentapeptide-transferase: HH216_09320.
* Undecaprenyl-diphospho-N-acetylmuramoyl-L-alanyl-D-glutamyl-meso-2,6-diaminopimeloyl-D-alanyl-D-alanine <=> Undecaprenyl-diphospho-N-acetylmuramoyl-(N-acetylglucosamine)-L-alanyl-D-glutamyl-meso-2,6-diaminopimeloyl-D-alanyl-D-alanine. Undecaprenyl-diphospho-N-acetylmuramoyl-L-alanyl-D-glutamyl-meso-2,6-diaminopimeloyl-D-alanyl-D-alanine + UDP-N-acetyl-alpha-D-glucosamine <=> Undecaprenyl-diphospho-N-acetylmuramoyl-(N-acetylglucosamine)-L-alanyl-D-glutamyl-meso-2,6-diaminopimeloyl-D-alanyl-D-alanine + UDP (R05032, EC 2.4.1.227). Catalysed by UDP-N-acetylglucosamine--N-acetylmuramyl-(pentapeptide) pyrophosphoryl-undecaprenol N-acetylglucosamine transferase: murG (HH216_09375).
* Sucrose <=> D-Glucose + D-Fructose. Sucrose + H2O <=> D-Fructose + D-Glucose (R00801, EC 3.2.1.10). Catalysed by oligo-1,6-glucosidase: HH216_11030.
* alpha,alpha-Trehalose <=> D-Glucose. alpha,alpha-Trehalose + H2O <=> 2 D-Glucose (R00010, EC 3.2.1.28). Catalysed by alpha,alpha-trehalase: treF (HH216_04020).
* Cellobiose <=> D-Glucose. Cellobiose + H2O <=> 2 D-Glucose (R00306, EC 3.2.1.21). Catalysed by beta-glucosidase: HH216_08325, HH216_08535, HH216_19625; beta-glucosidase: HH216_00480.
* Cellulose <=> Cellodextrin. Cellulose + H2O <=> Cellulose + Cellodextrin (R11307, EC 3.2.1.4). Catalysed by endoglucanase: HH216_01520.
* Cellodextrin <=> Cellobiose. Cellodextrin + (n-2) H2O <=> (n-2) D-Glucose + Cellobiose (R02887, EC 3.2.1.21). Catalysed by beta-glucosidase: HH216_08325, HH216_08535, HH216_19625; beta-glucosidase: HH216_00480.
* Cellodextrin <=> Cellobiose (R11308, EC 3.2.1.4). Catalysed by endoglucanase: HH216_01520.
* beta-D-Glucoside <=> D-Glucose. beta-D-Glucoside + H2O <=> D-Glucose + ROH (R03527, EC 3.2.1.21). Catalysed by beta-glucosidase: HH216_08325, HH216_08535, HH216_19625; beta-glucosidase: HH216_00480.
* D-Glucuronolactone <=> D-Glucarate. D-Glucuronolactone + NAD+ + 2 H2O <=> D-Glucarate + NADH + H+ (R02957, EC 1.2.1.3). Catalysed by aldehyde dehydrogenase (NAD+): HH216_20140.
* L-Arabinonate <=> 2-Dehydro-3-deoxy-L-arabinonate. L-Arabinonate <=> 2-Dehydro-3-deoxy-L-arabinonate + H2O (R02522, EC 4.2.1.25). Catalysed by L-arabonate dehydrase: HH216_21825.
* L-Arabinose <=> L-Ribulose (R01761, EC 5.3.1.4). Catalysed by L-arabinose isomerase: araA (HH216_03200).
* O-Succinyl-L-homoserine <=> 2-Oxobutanoate. O-Succinyl-L-homoserine + H2O <=> 2-Oxobutanoate + Succinate + Ammonia (R00999, EC 2.5.1.48). Catalysed by cystathionine gamma-synthase: HH216_01765, HH216_18330.
* O-Succinyl-L-homoserine <=> L-Homocysteine. O-Succinyl-L-homoserine + Hydrogen sulfide <=> L-Homocysteine + Succinate (R01288, EC 2.5.1.48, 2.5.1.-). Catalysed by cystathionine gamma-synthase: HH216_01765, HH216_18330; O-succinylhomoserine sulfhydrylase: HH216_15690.
* Indole-3-acetaldehyde <=> Indole-3-acetate. Indole-3-acetaldehyde + NAD+ + H2O <=> Indole-3-acetate + NADH + H+ (R02678, EC 1.2.1.3). Catalysed by aldehyde dehydrogenase (NAD+): HH216_20140.
* (Indol-3-yl)acetamide <=> Indole-3-acetate. (Indol-3-yl)acetamide + H2O <=> Indole-3-acetate + Ammonia (R03096, EC 3.5.1.4). Catalysed by amidase: HH216_08630, HH216_22145.
* 3-Indoleacetonitrile <=> Indole-3-acetate. 3-Indoleacetonitrile + 2 H2O <=> Indole-3-acetate + Ammonia (R03093, EC 3.5.5.1). Catalysed by nitrilase: HH216_18315.
* 3-Hydroxyanthranilate <=> Cinnavalininate. 2 3-Hydroxyanthranilate + 4 Oxygen <=> Cinnavalininate + 2 Superoxide + 2 Hydrogen peroxide + 2 H+ (R02670, EC 1.11.1.21, 1.11.1.6). Catalysed by catalase: HH216_00765, HH216_10150, HH216_24985; catalase-peroxidase: katG.
* Nicotinate D-ribonucleotide <=> Nicotinate. Nicotinate D-ribonucleotide + Diphosphate + ADP + Orthophosphate <=> Nicotinate + 5-Phospho-alpha-D-ribose 1-diphosphate + ATP + H2O + H+ (R01724, EC 6.3.4.21). Catalysed by nicotinate phosphoribosyltransferase: HH216_12625.
* Nicotinate D-ribonucleotide <=> Nicotinate D-ribonucleoside. Nicotinate D-ribonucleotide + H2O <=> Nicotinate D-ribonucleoside + Orthophosphate (R03346, EC 3.1.3.5). Catalysed by 5'-nucleotidase: HH216_01965; 5'/3'-nucleotidase: surE.
* Nicotinate D-ribonucleoside <=> Nicotinate. Nicotinate D-ribonucleoside + Orthophosphate <=> Nicotinate + alpha-D-Ribose 1-phosphate + H+ (R02295, EC 2.4.2.1). Catalysed by purine-nucleoside phosphorylase: HH216_18525.
* NAD+ <=> NADP+. ATP + NAD+ <=> ADP + NADP+ (R00104, EC 2.7.1.23). Catalysed by NAD+ kinase: HH216_12840.
* NAD+ <=> Nicotinamide. NAD+ + Histone N6-acetyl-L-lysine + H2O <=> Nicotinamide + Histone-L-lysine + O-Acetyl-ADP-ribose + H+ (R10633, EC 2.3.1.286). Catalysed by NAD-dependent protein deacetylase/lipoamidase: HH216_12415.
* NAD+ <=> Nicotinamide. NAD+ + Protein N6-acetyl-L-lysine + H2O <=> Nicotinamide + Protein lysine + O-Acetyl-ADP-ribose + H+ (R10634, EC 2.3.1.286). Catalysed by NAD-dependent protein deacetylase/lipoamidase: HH216_12415.
* dGDP <=> dGTP. dGTP + Pyruvate <=> dGDP + Phosphoenolpyruvate (R01858, EC 2.7.1.40). Catalysed by pyruvate kinase: pyk.
* dGDP <=> dGMP. ATP + dGMP <=> ADP + dGDP (R02090, EC 2.7.4.8). Catalysed by guanylate kinase: gmk.
* dCDP <=> dCMP. ATP + dCMP <=> ADP + dCDP (R01665, EC 2.7.4.25). Catalysed by CMP/dCMP kinase: HH216_01705.
* GDP-mannose <=> GDP-D-mannuronate. GDP-mannose + H2O + 2 NAD+ <=> GDP-D-mannuronate + 2 NADH + 2 H+ (R00880, EC 1.1.1.132). Catalysed by GDP-mannose 6-dehydrogenase: HH216_01470.
* 1,4-beta-D-Mannan <=> D-Mannose. 1,4-beta-D-Mannan + (n-1) H2O <=> n D-Mannose (R01332, EC 3.2.1.78). Catalysed by mannan endo-1,4-beta-mannosidase: HH216_01635, HH216_10545.
* L-Alanine <=> Pyruvate. L-Alanine + NAD+ + H2O <=> Pyruvate + Ammonia + NADH + H+ (R00396, EC 1.4.1.1). Catalysed by alanine dehydrogenase: ald (HH216_22365), HH216_22665.
* L-Alanine <=> D-Alanine (R00401, EC 5.1.1.1). Catalysed by Alr-MurF fusion protein: HH216_16330.
* 2,3-Dihydroxytoluene <=> 2-Hydroxy-6-keto-2,4-heptadienoate. 2,3-Dihydroxytoluene + Oxygen <=> 2-Hydroxy-6-keto-2,4-heptadienoate (R04089, EC 1.13.11.2). Catalysed by catechol 2,3-dioxygenase: HH216_06080.
* 4-Guanidinobutanamide <=> 4-Guanidinobutanoate. 4-Guanidinobutanamide + H2O <=> 4-Guanidinobutanoate + Ammonia (R03180, EC 3.5.1.4). Catalysed by amidase: HH216_08630, HH216_22145.
* L-Arginine <=> D-Arginine (R00567, EC 5.1.1.10). Catalysed by amino-acid racemase: HH216_06860.
* D-Arginine <=> 5-Guanidino-2-oxopentanoate. D-Arginine + 2-Oxo acid <=> 5-Guanidino-2-oxopentanoate + D-Amino acid (R02924, EC 2.6.1.21). Catalysed by D-alanine transaminase: HH216_05925.
* Indole <=> L-Tryptophan. L-Serine + Indole <=> L-Tryptophan + H2O (R00674, EC 4.2.1.20). Catalysed by tryptophan synthase alpha chain: HH216_05725; tryptophan synthase beta chain: trpB.
* Pyridoxal phosphate <=> Pyridoxamine phosphate. Pyridoxamine phosphate + H2O + Oxygen <=> Pyridoxal phosphate + Ammonia + Hydrogen peroxide (R00277, EC 1.4.3.5). Catalysed by pyridoxamine 5'-phosphate oxidase: pdxH, HH216_21285.
* D-Gluconic acid <=> D-Glucono-1,5-lactone. D-Glucono-1,5-lactone + H2O <=> D-Gluconic acid (R01519, EC 3.1.1.17). Catalysed by gluconolactonase: HH216_00860, HH216_19935.
* D-Glucono-1,5-lactone <=> beta-D-Glucose. beta-D-Glucose + NAD+ <=> D-Glucono-1,5-lactone + NADH + H+ (R01520, EC 1.1.1.47). Catalysed by glucose 1-dehydrogenase: HH216_20810.
* D-Glucono-1,5-lactone <=> beta-D-Glucose. beta-D-Glucose + NADP+ <=> D-Glucono-1,5-lactone + NADPH + H+ (R01521, EC 1.1.1.47). Catalysed by glucose 1-dehydrogenase: HH216_20810.
* D-Gluconic acid <=> 6-Phospho-D-gluconate. ATP + D-Gluconic acid <=> ADP + 6-Phospho-D-gluconate (R01737, EC 2.7.1.12). Catalysed by gluconokinase: HH216_13965.
* O-Phospho-L-serine <=> L-Cysteine. O-Phospho-L-serine + Hydrogen sulfide <=> L-Cysteine + Orthophosphate (R07274, EC 2.5.1.47). Catalysed by cysteine synthase: cysK.
* Tryptamine <=> Indole-3-acetaldehyde. Tryptamine + H2O + Oxygen <=> Indole-3-acetaldehyde + Ammonia + Hydrogen peroxide (R02173, EC 1.4.3.4). Catalysed by monoamine oxidase: HH216_07340.
* Androsta-1,4-diene-3,17-dione <=> 9alpha-Hydroxyandrosta-1,4-diene-3,17-dione. Androsta-1,4-diene-3,17-dione + 2 Reduced ferredoxin + 2 H+ + Oxygen <=> 9alpha-Hydroxyandrosta-1,4-diene-3,17-dione + 2 Oxidized ferredoxin + H2O (R09860, EC 1.14.15.30). Catalysed by 3-ketosteroid 9alpha-monooxygenase subunit B: HH216_04920.
* Thymidine <=> dTMP. ATP + Thymidine <=> ADP + dTMP (R01567, EC 2.7.1.21). Catalysed by thymidine kinase: HH216_04885.
* dTTP <=> dTMP. dTTP + H2O <=> dTMP + Diphosphate (R11323, EC 3.6.1.-). Catalysed by nucleoside triphosphate pyrophosphatase: maf.
* Thymidine <=> dTMP. dTMP + H2O <=> Thymidine + Orthophosphate (R01569, EC 3.1.3.5). Catalysed by 5'-nucleotidase: HH216_01965; 5'/3'-nucleotidase: surE.
* 7,8-Diaminononanoate <=> 8-Amino-7-(carboxyamino)nonanoate. 7,8-Diaminononanoate + CO2 <=> 8-Amino-7-(carboxyamino)nonanoate (R12933, EC 6.3.3.3). Catalysed by dethiobiotin synthetase: bioD.
* 3-Hydroxypimeloyl-CoA <=> 3-Oxopimeloyl-CoA. 3-Hydroxypimeloyl-CoA + NAD+ <=> 3-Oxopimeloyl-CoA + NADH + H+ (R05305, EC 1.1.1.35). Catalysed by 3-hydroxyacyl-CoA dehydrogenase: HH216_09020.
* 3-Oxopimeloyl-CoA <=> Glutaryl-CoA. 3-Oxopimeloyl-CoA + CoA <=> Glutaryl-CoA + Acetyl-CoA (R05586, EC 2.3.1.16). Catalysed by acetyl-CoA acyltransferase: HH216_03560.
* Biotin <=> Biotinyl-5'-AMP. ATP + Biotin <=> Diphosphate + Biotinyl-5'-AMP (R01074, EC 6.3.4.15). Catalysed by BirA family transcriptional regulator, biotin operon repressor / biotin---[acetyl-CoA-carboxylase] ligase: HH216_22795.
* Biotinyl-5'-AMP <=> Holo-[carboxylase]. Biotinyl-5'-AMP + Apo-[carboxylase] <=> AMP + Holo-[carboxylase] (R05145, EC 6.3.4.15). Catalysed by BirA family transcriptional regulator, biotin operon repressor / biotin---[acetyl-CoA-carboxylase] ligase: HH216_22795.
* HCO3- <=> CO2. HCO3- + H+ <=> CO2 + H2O (R10092, EC 4.2.1.1). Catalysed by carbonic anhydrase: HH216_22555.
* alpha-Maltose 1-phosphate <=> Amylose. alpha-Maltose 1-phosphate + Amylose(n) <=> Orthophosphate + Amylose(n+2) (R09994, EC 2.4.99.16). Catalysed by starch synthase (maltosyl-transferring): HH216_00215.
* Starch <=> alpha-D-Glucose. Starch + H2O <=> D-Glucose + Starch (R01790, EC 3.2.1.3). Catalysed by glucan 1,4-alpha-glucosidase: HH216_03980.
* Maltose <=> D-Glucose. Maltose + Orthophosphate <=> D-Glucose + beta-D-Glucose 1-phosphate (R01555, EC 2.4.1.8). Catalysed by maltose phosphorylase: HH216_20160.
* Maltose <=> D-Glucose. Amylose + n D-Glucose <=> n Maltose (R05196, EC 2.4.1.25). Catalysed by 4-alpha-glucanotransferase: malQ.
* Tetrahydrobiopterin <=> 4a-Hydroxytetrahydrobiopterin. L-Phenylalanine + Tetrahydrobiopterin + Oxygen <=> L-Tyrosine + 4a-Hydroxytetrahydrobiopterin (R07211, EC 1.14.16.1). Catalysed by phenylalanine-4-hydroxylase: HH216_03840.
* 4a-Hydroxytetrahydrobiopterin <=> Dihydrobiopterin. 4a-Hydroxytetrahydrobiopterin <=> Dihydrobiopterin + H2O (R04734, EC 4.2.1.96). Catalysed by 4a-hydroxytetrahydrobiopterin dehydratase: HH216_19330.
* Tetrahydrobiopterin <=> 7,8-Dihydrobiopterin. Tetrahydrobiopterin + NADP+ <=> 7,8-Dihydrobiopterin + NADPH + H+ (R11765, EC 1.5.1.3). Catalysed by dihydrofolate reductase: HH216_10660.
* O-Acetyl-L-serine <=> S-Sulfo-L-cysteine. O-Acetyl-L-serine + Thiosulfate <=> S-Sulfo-L-cysteine + Acetate (R03132, EC 2.5.1.144). Catalysed by S-sulfo-L-cysteine synthase (O-acetyl-L-serine-dependent): cysM (HH216_07420).
* Naringenin 7-O-beta-D-glucoside <=> Naringin. Naringin + H2O <=> Naringenin 7-O-beta-D-glucoside + beta-L-Rhamnose (R13064, EC 3.2.1.40). Catalysed by alpha-L-rhamnosidase: HH216_05200.
* Naringenin <=> Naringenin 7-O-beta-D-glucoside. Naringenin 7-O-beta-D-glucoside + H2O <=> Naringenin + beta-D-Glucose (R13081, EC 3.2.1.21). Catalysed by beta-glucosidase: HH216_08325, HH216_08535, HH216_19625; beta-glucosidase: HH216_00480.
* Tyramine <=> 4-Hydroxyphenylacetaldehyde. Tyramine + H2O + Oxygen <=> 4-Hydroxyphenylacetaldehyde + Ammonia + Hydrogen peroxide (R02382, EC 1.4.3.4). Catalysed by monoamine oxidase: HH216_07340.
* (S)-4-Hydroxymandelonitrile <=> Dhurrin. Dhurrin + H2O <=> (S)-4-Hydroxymandelonitrile + beta-D-Glucose (R10035, EC 3.2.1.21). Catalysed by beta-glucosidase: HH216_08325, HH216_08535, HH216_19625; beta-glucosidase: HH216_00480.
* L-Ribulose 5-phosphate <=> L-Ribulose. ATP + L-Ribulose <=> ADP + L-Ribulose 5-phosphate (R02439, EC 2.7.1.16). Catalysed by L-ribulokinase: HH216_03205.
* Formaldehyde <=> Formate. Formaldehyde + NAD+ + H2O <=> Formate + NADH + H+ (R00604, EC 1.2.1.46). Catalysed by glutathione-independent formaldehyde dehydrogenase: fdhA (HH216_09610).
* Molybdoenzyme molybdenum cofactor <=> Cytidylyl molybdenum cofactor. Molybdoenzyme molybdenum cofactor + CTP <=> Cytidylyl molybdenum cofactor + Diphosphate (R11582, EC 2.7.7.76). Catalysed by molybdenum cofactor cytidylyltransferase: HH216_05040.
* Dopamine <=> 3,4-Dihydroxyphenylacetaldehyde. Dopamine + H2O + Oxygen <=> 3,4-Dihydroxyphenylacetaldehyde + Ammonia + Hydrogen peroxide (R04300, EC 1.4.3.4). Catalysed by monoamine oxidase: HH216_07340.
* 3-Methoxytyramine <=> 3-Methoxy-4-hydroxyphenylacetaldehyde. 3-Methoxytyramine + H2O + Oxygen <=> 3-Methoxy-4-hydroxyphenylacetaldehyde + Hydrogen peroxide + Ammonia (R04890, EC 1.4.3.4). Catalysed by monoamine oxidase: HH216_07340.
* 5-Oxoproline <=> L-Glutamate. ATP + 5-Oxoproline + 2 H2O <=> ADP + Orthophosphate + L-Glutamate (R00251, EC 3.5.2.9). Catalysed by 5-oxoprolinase (ATP-hydrolysing): HH216_14085.
* Propanoate <=> Propanoyl-CoA. ATP + Propanoate + CoA <=> AMP + Diphosphate + Propanoyl-CoA (R00925, EC 6.2.1.1). Catalysed by acetyl-CoA synthetase: acs.
* D-Tagatose 6-phosphate <=> D-Tagatose 1,6-bisphosphate. D-Tagatose 6-phosphate + ATP <=> D-Tagatose 1,6-bisphosphate + ADP (R03236, EC 2.7.1.11). Catalysed by 6-phosphofructokinase 1: pfkA.
* D-Tagatose 6-phosphate <=> D-Tagatose 1,6-bisphosphate. CTP + D-Tagatose 6-phosphate <=> CDP + D-Tagatose 1,6-bisphosphate (R03237, EC 2.7.1.11). Catalysed by 6-phosphofructokinase 1: pfkA.
* D-Tagatose 6-phosphate <=> D-Tagatose 1,6-bisphosphate. UTP + D-Tagatose 6-phosphate <=> UDP + D-Tagatose 1,6-bisphosphate (R03238, EC 2.7.1.11). Catalysed by 6-phosphofructokinase 1: pfkA.
* D-Tagatose 6-phosphate <=> D-Tagatose 1,6-bisphosphate. ITP + D-Tagatose 6-phosphate <=> IDP + D-Tagatose 1,6-bisphosphate (R03239, EC 2.7.1.11). Catalysed by 6-phosphofructokinase 1: pfkA.
* myo-Inositol 4-phosphate <=> myo-Inositol. myo-Inositol 4-phosphate + H2O <=> myo-Inositol + Orthophosphate (R01186, EC 3.1.3.25). Catalysed by myo-inositol-1(or 4)-monophosphatase: HH216_20360.
* N-Carbamoylputrescine <=> Putrescine. N-Carbamoylputrescine + H2O <=> Putrescine + CO2 + Ammonia (R01152, EC 3.5.1.53). Catalysed by N-carbamoylputrescine amidase: HH216_12445.
* 4-Aminobutyraldehyde <=> 4-Aminobutanoate. 4-Aminobutyraldehyde + NADP+ + H2O <=> 4-Aminobutanoate + NADPH + H+ (R01986, EC 1.2.1.3). Catalysed by aldehyde dehydrogenase (NAD+): HH216_20140.
* 4-Aminobutyraldehyde <=> 4-Aminobutanoate. 4-Aminobutyraldehyde + NAD+ + H2O <=> 4-Aminobutanoate + NADH + H+ (R02549, EC 1.2.1.3). Catalysed by aldehyde dehydrogenase (NAD+): HH216_20140.
* Agmatine <=> N1-[(S)-3-amino-3-carboxypropyl]agmatine. N1-[(S)-3-amino-3-carboxypropyl]agmatine + NADP+ + H2O <=> Agmatine + L-Aspartate 4-semialdehyde + NADPH + H+ (R13291, EC 1.5.1.55). Catalysed by carboxyaminopropylagmatine dehydrogenase: HH216_18805.
* N1-[(S)-3-amino-3-carboxypropyl]agmatine <=> N1-(3-Aminopropyl)agmatine. N1-[(S)-3-amino-3-carboxypropyl]agmatine <=> N1-(3-Aminopropyl)agmatine + CO2 (R13284, EC 4.1.1.127). Catalysed by carboxyaminopropylagmatine decarboxylase: nspC (HH216_18860).
* L-Noradrenaline <=> 3,4-Dihydroxymandelaldehyde. L-Noradrenaline + H2O + Oxygen <=> 3,4-Dihydroxymandelaldehyde + Ammonia + Hydrogen peroxide (R02532, EC 1.4.3.4). Catalysed by monoamine oxidase: HH216_07340.
* 3,4-Dihydroxymandelaldehyde <=> L-Adrenaline. L-Adrenaline + H2O + Oxygen <=> 3,4-Dihydroxymandelaldehyde + Methylamine + Hydrogen peroxide (R02919, EC 1.4.3.4). Catalysed by monoamine oxidase: HH216_07340.
* L-Metanephrine <=> 3-Methoxy-4-hydroxyphenylglycolaldehyde. L-Metanephrine + H2O + Oxygen <=> 3-Methoxy-4-hydroxyphenylglycolaldehyde + Hydrogen peroxide + Methylamine (R04894, EC 1.4.3.4). Catalysed by monoamine oxidase: HH216_07340.
* L-Normetanephrine <=> 3-Methoxy-4-hydroxyphenylglycolaldehyde. L-Normetanephrine + H2O + Oxygen <=> 3-Methoxy-4-hydroxyphenylglycolaldehyde + Ammonia + Hydrogen peroxide (R04893, EC 1.4.3.4). Catalysed by monoamine oxidase: HH216_07340.
* Creatinine <=> N-Methylhydantoin. Creatinine + H2O <=> N-Methylhydantoin + Ammonia (R02922, EC 3.5.4.21). Catalysed by cytosine/creatinine deaminase: HH216_06870.
* L-Glutamate 5-semialdehyde <=> L-Glutamate. L-Glutamate 5-semialdehyde + NAD+ + H2O <=> L-Glutamate + NADH + H+ (R00245, EC 1.2.1.88). Catalysed by 1-pyrroline-5-carboxylate dehydrogenase: pruA.
* 3'-Phosphoadenylyl sulfate <=> Adenylyl sulfate. 3'-Phosphoadenylyl sulfate + H2O <=> Adenylyl sulfate + Orthophosphate (R00508, EC 3.1.3.7). Catalysed by bifunctional oligoribonuclease and PAP phosphatase NrnA: HH216_07365.
* D-Galactose <=> D-Tagatose (R13545, EC 5.3.1.4). Catalysed by L-arabinose isomerase: araA.
* Arabinan <=> L-Arabinose. Arabinan + H2O <=> Arabinan + L-Arabinose (R01762, EC 3.2.1.55). Catalysed by alpha-L-arabinofuranosidase: HH216_03195.
* Lactose <=> alpha-D-Glucose + D-Galactose. Lactose + H2O <=> alpha-D-Glucose + D-Galactose (R01678, EC 3.2.1.23). Catalysed by beta-galactosidase: HH216_24760.
* Raffinose <=> Sucrose. Raffinose + H2O <=> D-Galactose + Sucrose (R01103, EC 3.2.1.22). Catalysed by alpha-galactosidase: HH216_03975.
* Melibiose <=> D-Glucose. Melibiose + H2O <=> D-Galactose + D-Glucose (R01101, EC 3.2.1.22). Catalysed by alpha-galactosidase: HH216_03975.
* D-Gal alpha 1->6D-Gal alpha 1->6D-Glucose <=> D-Galactose. D-Gal alpha 1->6D-Gal alpha 1->6D-Glucose + H2O <=> D-Galactose + Melibiose (R05549, EC 3.2.1.22). Catalysed by alpha-galactosidase: HH216_03975.
* Raffinose <=> Stachyose. Stachyose + H2O <=> Raffinose + D-Galactose (R03634, EC 3.2.1.22). Catalysed by alpha-galactosidase: HH216_03975.
* sn-Glycerol 3-phosphate <=> Glycerone phosphate. sn-Glycerol 3-phosphate + NAD+ <=> Glycerone phosphate + NADH + H+ (R00842, EC 1.1.1.94). Catalysed by glycerol-3-phosphate dehydrogenase (NAD(P)+): HH216_00605.
* sn-Glycerol 3-phosphate <=> Glycerone phosphate. sn-Glycerol 3-phosphate + NADP+ <=> Glycerone phosphate + NADPH + H+ (R00844, EC 1.1.1.94). Catalysed by glycerol-3-phosphate dehydrogenase (NAD(P)+): HH216_00605.
* sn-Glycerol 3-phosphate <=> Glycerone phosphate. sn-Glycerol 3-phosphate + FAD <=> Glycerone phosphate + FADH2 (R00848, EC 1.1.5.3). Catalysed by glycerol-3-phosphate dehydrogenase: HH216_04035.
